Vitamin B12 metabolism in Campylobacter rectus RM3267
Subsystem of AGORA 1.03 Campylobacter rectus RM3267, a genome-scale metabolic model of Campylobacter rectus RM3267. It holds 8 reactions and 2 genes.

- ATP + Cobinamide + H+ <=> Adenosyl cobinamide + triphosphate(5-) in the cytosol. Cobinamide adenyltransferase (EC 2.5.1.17), encoded by unknown gene.
- Adenosyl cobinamide + ATP => Adenosyl cobinamide phosphate + ADP + H+ in the cytosol. Adenosyl cobinamide kinase (EC 2.7.1.156), encoded by unknown gene.
- Adenosyl cobinamide phosphate + GTP + H+ => Adenosine-GDP-cobinamide + Diphosphate in the cytosol. Adenosyl cobinamide phosphate guanyltransferase (EC 2.7.7.62), encoded by unknown gene.
- Adenosine-GDP-cobinamide + N1-(alpha-D-ribosyl)-5,6-dimethylbenzimidazole => Adenosylcobalamin + GMP + H+ in the cytosol. Adenosylcobalamin 5-phosphate synthase (EC 2.7.8.26), encoded by unknown gene.
- cobalt-precorrin 8 <=> Cobyrinate in the cytosol. precorrin-8X methylmutase (EC 5.4.99.60), encoded by g.2258.peg.1562.
- 2 S-Adenosyl-L-methionine + Coproporphyrinogen III => 2 CO2 + 2 5-Deoxyadenosine + 2 L-methionine + Protoporphyrinogen IX in the cytosol. Oxygen Independent coproporphyrinogen-III oxidase (EC 1.3.98.3, 1.3.99.22), encoded by g.2258.peg.2567.
- H+ + Precorrin 8 => Hydrogenobyrinate in the cytosol. precorrin-8X methylmutase (EC 5.4.99.61), encoded by g.2258.peg.1562.
- N1-(5-Phospho-alpha-D-ribosyl)-5,6-dimethylbenzimidazole + H2O => phosphate + N1-(alpha-D-ribosyl)-5,6-dimethylbenzimidazole in the cytosol. alpha-ribazole 5-phosphate phosphatase (EC 3.1.3.73), encoded by unknown gene.

Genes: g.2258.peg.1562, g.2258.peg.2567